Path2Models BMID000000141331: Xylene degradation
Organism: Bifidobacterium animalis subsp. lactis (strain AD011)
1 reaction and 1 gene.
The model assigns no subsystems; reactions are grouped by the KEGG pathway of their KEGG reaction, so a group may be only a fragment of its pathway. Arrows are two-way because the pipeline did not curate directions.

1. acetaldehyde:NAD+ oxidoreductase (CoA-acetylating), EC 1.2.1.10
   H(+) + NADH(2-) + acetyl-CoA(4-) <=> CoA + acetaldehyde + NAD(+)  (intracellular)
   Genes: BLA_0358
   KEGG R00228